Carbon metabolism - Shewanella decolorationis
KEGG pathway sdeo01200
Organism: Shewanella decolorationis (Prokaryotes > Bacteria > other Gammaproteobacteria > Shewanella)
Genes are placed on KEGG's reference pathway by orthology. The organism may not use every step.
Class: Pathway map

[Pentose phosphate pathway (Pentose phosphate cycle) (module M00004, complete in this genome)]
1) beta-D-Glucose 6-phosphate => D-Glucono-1,5-lactone 6-phosphate. beta-D-Glucose 6-phosphate + NADP+ <=> D-Glucono-1,5-lactone 6-phosphate + NADPH + H+ (R02736, EC 1.1.1.363, 1.1.1.49). Catalysed by glucose-6-phosphate 1-dehydrogenase: zwf (D0436_09755). Alternatively: beta-D-Glucose 6-phosphate + NAD+ <=> D-Glucono-1,5-lactone 6-phosphate + NADH + H+ (R10907, EC 1.1.1.363). Catalysed by glucose-6-phosphate 1-dehydrogenase: zwf.
2) D-Glucono-1,5-lactone 6-phosphate => 6-Phospho-D-gluconate. D-Glucono-1,5-lactone 6-phosphate + H2O <=> 6-Phospho-D-gluconate (R02035, EC 3.1.1.31). Catalysed by 6-phosphogluconolactonase: pgl (D0436_09760).
3) 6-Phospho-D-gluconate => D-Ribulose 5-phosphate. 6-Phospho-D-gluconate + NADP+ <=> D-Ribulose 5-phosphate + CO2 + NADPH + H+ (R01528, EC 1.1.1.44). Catalysed by 6-phosphogluconate dehydrogenase: gndA (D0436_09370). Alternatively: 6-Phospho-D-gluconate + NAD+ <=> D-Ribulose 5-phosphate + CO2 + NADH + H+ (R10221, EC 1.1.1.343). Catalysed by 6-phosphogluconate dehydrogenase: gndA.
4) D-Ribulose 5-phosphate <=> D-Xylulose 5-phosphate (R01529, EC 5.1.3.1). Catalysed by ribulose-phosphate 3-epimerase: rpe (D0436_01625).
5) From the product of step 3: D-Ribulose 5-phosphate <=> D-Ribose 5-phosphate. D-Ribose 5-phosphate <=> D-Ribulose 5-phosphate (R01056, EC 5.3.1.6). Catalysed by ribose 5-phosphate isomerase A: rpiA (D0436_06360).
6) D-Ribose 5-phosphate + D-Xylulose 5-phosphate <=> Sedoheptulose 7-phosphate + D-Glyceraldehyde 3-phosphate. Sedoheptulose 7-phosphate + D-Glyceraldehyde 3-phosphate <=> D-Ribose 5-phosphate + D-Xylulose 5-phosphate (R01641, EC 2.2.1.1). Catalysed by transketolase: tkt (D0436_18185).
7) Sedoheptulose 7-phosphate + D-Glyceraldehyde 3-phosphate <=> D-Erythrose 4-phosphate + D-Fructose 6-phosphate (R08575, EC 2.2.1.2). Catalysed by transaldolase: tal (D0436_17095).
8) D-Erythrose 4-phosphate + D-Xylulose 5-phosphate <=> D-Fructose 6-phosphate + D-Glyceraldehyde 3-phosphate. D-Fructose 6-phosphate + D-Glyceraldehyde 3-phosphate <=> D-Erythrose 4-phosphate + D-Xylulose 5-phosphate (R01067, EC 2.2.1.1). Catalysed by transketolase: tkt.
9) D-Fructose 6-phosphate <=> alpha-D-Glucose 6-phosphate. alpha-D-Glucose 6-phosphate <=> D-Fructose 6-phosphate (R13199, EC 5.3.1.9). Catalysed by glucose-6-phosphate isomerase: pgi (D0436_17100).
10) alpha-D-Glucose 6-phosphate <=> beta-D-Glucose 6-phosphate (R02739, EC 5.3.1.9). Catalysed by glucose-6-phosphate isomerase: pgi.

[Citrate cycle (TCA cycle, Krebs cycle) (module M00009, complete in this genome)]
1) Acetyl-CoA + Oxaloacetate <=> Citrate. Citrate + CoA <=> Acetyl-CoA + H2O + Oxaloacetate (R00351, EC 2.3.3.1, 2.3.3.5). Catalysed by citrate synthase: D0436_09470; 2-methylcitrate synthase: prpC (D0436_02675).
2) Citrate => Isocitrate. Citrate <=> cis-Aconitate + H2O (R01325, EC 4.2.1.3). Catalysed by aconitate hydratase 2 / 2-methylisocitrate dehydratase: acnB (D0436_03025). Then: Isocitrate <=> cis-Aconitate + H2O (R01900, EC 4.2.1.3). Catalysed by aconitate hydratase 2 / 2-methylisocitrate dehydratase: acnB. Alternatively: Citrate <=> Isocitrate (R01324, EC 4.2.1.3). Catalysed by aconitate hydratase 2 / 2-methylisocitrate dehydratase: acnB.
3) Isocitrate => 2-Oxoglutarate. Isocitrate + NADP+ <=> Oxalosuccinate + NADPH + H+ (R01899, EC 1.1.1.42). Catalysed by isocitrate dehydrogenase: D0436_11655. Then: Oxalosuccinate <=> 2-Oxoglutarate + CO2 (R00268, EC 1.1.1.42). Catalysed by isocitrate dehydrogenase: D0436_11655. Alternatively: Isocitrate + NADP+ <=> 2-Oxoglutarate + CO2 + NADPH + H+ (R00267, EC 1.1.1.42). Catalysed by isocitrate dehydrogenase: D0436_11655. Alternatively: Isocitrate + NAD+ <=> 2-Oxoglutarate + CO2 + NADH + H+ (R00709, EC 1.1.1.41). Catalysed by isocitrate dehydrogenase (NAD+): D0436_15365.
4) 2-Oxoglutarate + Enzyme N6-(lipoyl)lysine => [Dihydrolipoyllysine-residue succinyltransferase] S-succinyldihydrolipoyllysine. 2-Oxoglutarate + Thiamin diphosphate <=> 3-Carboxy-1-hydroxypropyl-ThPP + CO2 (R00621, EC 1.2.4.2). Catalysed by 2-oxoglutarate dehydrogenase E1 component: sucA (D0436_09495). Then: 3-Carboxy-1-hydroxypropyl-ThPP + Enzyme N6-(lipoyl)lysine <=> [Dihydrolipoyllysine-residue succinyltransferase] S-succinyldihydrolipoyllysine + Thiamin diphosphate (R03316, EC 1.2.4.2). Catalysed by 2-oxoglutarate dehydrogenase E1 component: sucA. Alternatively: 2-Oxoglutarate + Enzyme N6-(lipoyl)lysine <=> [Dihydrolipoyllysine-residue succinyltransferase] S-succinyldihydrolipoyllysine + CO2 (R01700, EC 1.2.4.2). Catalysed by 2-oxoglutarate dehydrogenase E1 component: sucA.
5) [Dihydrolipoyllysine-residue succinyltransferase] S-succinyldihydrolipoyllysine => Succinyl-CoA + Enzyme N6-(dihydrolipoyl)lysine. Succinyl-CoA + Enzyme N6-(dihydrolipoyl)lysine <=> CoA + [Dihydrolipoyllysine-residue succinyltransferase] S-succinyldihydrolipoyllysine (R02570, EC 2.3.1.61). Catalysed by 2-oxoglutarate dehydrogenase E2 component (dihydrolipoamide succinyltransferase): odhB (D0436_09500).
6) Enzyme N6-(dihydrolipoyl)lysine => Enzyme N6-(lipoyl)lysine. Enzyme N6-(dihydrolipoyl)lysine + NAD+ <=> Enzyme N6-(lipoyl)lysine + NADH + H+ (R07618, EC 1.8.1.4). Catalysed by dihydrolipoyl dehydrogenase: lpdA (D0436_02995).
7) Succinyl-CoA <=> Succinate. ATP + Succinate + CoA <=> ADP + Orthophosphate + Succinyl-CoA (R00405, EC 6.2.1.5). Catalysed by succinyl-CoA synthetase alpha subunit: sucD (D0436_09510); succinyl-CoA synthetase beta subunit: sucC (D0436_09505).
8) Succinate <=> Fumarate. Quinone + Succinate <=> Hydroquinone + Fumarate (R02164, EC 1.3.5.1). Catalysed by succinate dehydrogenase flavoprotein subunit: sdhA (D0436_09485); succinate dehydrogenase iron-sulfur subunit: D0436_09490; succinate dehydrogenase cytochrome b subunit: sdhC (D0436_09475); succinate dehydrogenase membrane anchor subunit: sdhD (D0436_09480).
9) Fumarate <=> (S)-Malate. (S)-Malate <=> Fumarate + H2O (R01082, EC 4.2.1.2). Catalysed by fumarate hydratase, class I: D0436_12350.
10) (S)-Malate <=> Oxaloacetate. (S)-Malate + NAD+ <=> Oxaloacetate + NADH + H+ (R00342, EC 1.1.1.37). Catalysed by malate dehydrogenase: mdh (D0436_04570).

[Glycolysis, core module involving three-carbon compounds (module M00002, complete in this genome)]
1) Glycerone phosphate <=> D-Glyceraldehyde 3-phosphate. D-Glyceraldehyde 3-phosphate <=> Glycerone phosphate (R01015, EC 5.3.1.1). Catalysed by triosephosphate isomerase (TIM): tpiA (D0436_06640).
2) D-Glyceraldehyde 3-phosphate <=> 3-Phospho-D-glyceroyl phosphate. D-Glyceraldehyde 3-phosphate + Orthophosphate + NAD+ <=> 3-Phospho-D-glyceroyl phosphate + NADH + H+ (R01061, EC 1.2.1.12). Catalysed by glyceraldehyde 3-phosphate dehydrogenase (phosphorylating): gap (D0436_10085), D0436_10095.
3) 3-Phospho-D-glyceroyl phosphate <=> 3-Phospho-D-glycerate. ATP + 3-Phospho-D-glycerate <=> ADP + 3-Phospho-D-glyceroyl phosphate (R01512, EC 2.7.2.3). Catalysed by phosphoglycerate kinase: D0436_18175.
4) 3-Phospho-D-glycerate <=> 2-Phospho-D-glycerate. 2-Phospho-D-glycerate <=> 3-Phospho-D-glycerate (R01518, EC 5.4.2.12). Catalysed by 2,3-bisphosphoglycerate-independent phosphoglycerate mutase: gpmM (D0436_00360).
5) 2-Phospho-D-glycerate <=> Phosphoenolpyruvate. 2-Phospho-D-glycerate <=> Phosphoenolpyruvate + H2O (R00658, EC 4.2.1.11). Catalysed by enolase 1/2/3: eno (D0436_16650).
6) Phosphoenolpyruvate => Pyruvate. ATP + Pyruvate <=> ADP + Phosphoenolpyruvate (R00200, EC 2.7.1.40). Catalysed by pyruvate kinase: pyk (D0436_09745).

[Methylcitrate cycle (module M00982, complete in this genome)]
1) Oxaloacetate + Propanoyl-CoA <=> 2-Methylcitrate. 2-Methylcitrate + CoA <=> Propanoyl-CoA + Oxaloacetate + H2O (R00931, EC 2.3.3.5). Catalysed by 2-methylcitrate synthase: prpC.
2) 2-Methylcitrate => 2-Methyl-trans-aconitate. 2-Methylcitrate <=> 2-Methyl-trans-aconitate + H2O (R11263, EC 4.2.1.117). Catalysed by 2-methylcitrate dehydratase (2-methyl-trans-aconitate forming): acnD (D0436_02670).
3) 2-Methyl-trans-aconitate <=> (Z)-But-2-ene-1,2,3-tricarboxylate (R11264, EC 5.3.3.-). Catalysed by 2-methylaconitate isomerase: prpF (D0436_02665).
4) (Z)-But-2-ene-1,2,3-tricarboxylate <=> (2S,3R)-3-Hydroxybutane-1,2,3-tricarboxylate. (2S,3R)-3-Hydroxybutane-1,2,3-tricarboxylate <=> (Z)-But-2-ene-1,2,3-tricarboxylate + H2O (R04425, EC 4.2.1.99). Catalysed by aconitate hydratase 2 / 2-methylisocitrate dehydratase: acnB.
5) (2S,3R)-3-Hydroxybutane-1,2,3-tricarboxylate <=> Succinate. (2S,3R)-3-Hydroxybutane-1,2,3-tricarboxylate <=> Pyruvate + Succinate (R00409, EC 4.1.3.30). Catalysed by isocitrate/methylisocitrate lyase: aceA (D0436_15575); methylisocitrate lyase: prpB (D0436_02680).
6) Succinate <=> Fumarate. Reaction R02164 (sdhA, D0436_09490, sdhC, sdhD), as in step 8 of module M00009.
7) Fumarate <=> (S)-Malate. Reaction R01082 (D0436_12350), as in step 9 of module M00009.
8) (S)-Malate <=> Oxaloacetate. Reaction R00342 (mdh), as in step 10 of module M00009.

[Glyoxylate cycle (module M00012, complete in this genome)]
1) Acetyl-CoA + Oxaloacetate <=> Citrate. Reaction R00351 (D0436_09470, prpC), as in step 1 of module M00009.
2) Citrate => cis-Aconitate. Reaction R01325 (acnB), as in step 2 of module M00009.
3) cis-Aconitate => Isocitrate. Reaction R01900 (acnB), as in step 2 of module M00009.
4) Isocitrate => Glyoxylate. Isocitrate <=> Succinate + Glyoxylate (R00479, EC 4.1.3.1). Catalysed by isocitrate/methylisocitrate lyase: aceA.
5) Acetyl-CoA + Glyoxylate <=> (S)-Malate. (S)-Malate + CoA <=> Acetyl-CoA + H2O + Glyoxylate (R00472, EC 2.3.3.9). Catalysed by malate synthase: aceB (D0436_15580).
6) (S)-Malate <=> Oxaloacetate. Reaction R00342 (mdh), as in step 10 of module M00009.

[Entner-Doudoroff pathway, glucose-6P => glyceraldehyde-3P + pyruvate (module M00008, complete in this genome)]
1) beta-D-Glucose 6-phosphate => D-Glucono-1,5-lactone 6-phosphate. Reaction R02736 (zwf), as in step 1 of module M00004.
2) D-Glucono-1,5-lactone 6-phosphate => 6-Phospho-D-gluconate. Reaction R02035 (pgl), as in step 2 of module M00004.
3) 6-Phospho-D-gluconate => 2-Dehydro-3-deoxy-6-phospho-D-gluconate. 6-Phospho-D-gluconate <=> 2-Dehydro-3-deoxy-6-phospho-D-gluconate + H2O (R02036, EC 4.2.1.12). Catalysed by phosphogluconate dehydratase: edd (D0436_09765).
4) 2-Dehydro-3-deoxy-6-phospho-D-gluconate <=> D-Glyceraldehyde 3-phosphate + Pyruvate (R05605, EC 4.1.2.14). Catalysed by 2-dehydro-3-deoxyphosphogluconate aldolase / (4S)-4-hydroxy-2-oxoglutarate aldolase: D0436_09770.

[Glycine cleavage system (module M00621, complete in this genome)]
1) Glycine + Lipoylprotein <=> [Protein]-S8-aminomethyldihydrolipoyllysine + CO2 (R03425, EC 1.4.4.2). Catalysed by glycine cleavage system P protein (glycine dehydrogenase): gcvP (D0436_04625).
2) [Protein]-S8-aminomethyldihydrolipoyllysine + Tetrahydrofolate <=> Dihydrolipoylprotein + 5,10-Methylenetetrahydrofolate + Ammonia (R04125, EC 2.1.2.10). Catalysed by glycine cleavage system T protein (aminomethyltransferase): gcvT (D0436_04615).
3) Dihydrolipoylprotein => Lipoylprotein. Dihydrolipoylprotein + NAD+ <=> Lipoylprotein + NADH + H+ (R03815, EC 1.8.1.4). Catalysed by dihydrolipoyl dehydrogenase: lpdA.
4) From the substrate of step 2: Glycine + Tetrahydrofolate => Ammonia + 5,10-Methylenetetrahydrofolate. Glycine + Tetrahydrofolate + NAD+ <=> 5,10-Methylenetetrahydrofolate + Ammonia + CO2 + NADH + H+ (R01221, EC 1.4.1.27). Catalysed by glycine cleavage system P protein (glycine dehydrogenase): gcvP; dihydrolipoyl dehydrogenase: lpdA; glycine cleavage system T protein (aminomethyltransferase): gcvT; glycine cleavage system H protein: gcvH (D0436_04620).

[Serine biosynthesis, glycerate-3P => serine (module M00020, complete in this genome)]
1) 3-Phospho-D-glycerate => 3-Phosphonooxypyruvate. 3-Phospho-D-glycerate + NAD+ <=> 3-Phosphonooxypyruvate + NADH + H+ (R01513, EC 1.1.1.95). Catalysed by D-3-phosphoglycerate dehydrogenase / 2-oxoglutarate reductase: serA (D0436_18540).
2) 3-Phosphonooxypyruvate => O-Phospho-L-serine. O-Phospho-L-serine + 2-Oxoglutarate <=> 3-Phosphonooxypyruvate + L-Glutamate (R04173, EC 2.6.1.52). Catalysed by phosphoserine aminotransferase: serC (D0436_10150).
3) O-Phospho-L-serine => L-Serine. O-Phospho-L-serine + H2O <=> L-Serine + Orthophosphate (R00582, EC 3.1.3.3). Catalysed by phosphoserine phosphatase: serB (D0436_16600).

[Cysteine biosynthesis, serine => cysteine (module M00021, complete in this genome)]
1) L-Serine => O-Acetyl-L-serine. L-Serine + Acetyl-CoA <=> O-Acetyl-L-serine + CoA (R00586, EC 2.3.1.30). Catalysed by serine O-acetyltransferase: cysE (D0436_12080).
2) O-Acetyl-L-serine + Hydrogen sulfide => L-Cysteine. O-Acetyl-L-serine + Hydrogen sulfide <=> L-Cysteine + Acetate (R00897, EC 2.5.1.47). Catalysed by cysteine synthase: cysK (D0436_08990).

[Phosphate acetyltransferase-acetate kinase pathway, acetyl-CoA => acetate (module M00579, complete in this genome)]
1) Acetyl-CoA <=> Acetyl phosphate. Acetyl-CoA + Orthophosphate <=> CoA + Acetyl phosphate (R00230, EC 2.3.1.8). Catalysed by phosphate acetyltransferase: pta (D0436_08820).
2) Acetyl phosphate <=> Acetate. ATP + Acetate <=> ADP + Acetyl phosphate (R00315, EC 2.7.2.1). Catalysed by acetate kinase: ackA (D0436_08825).

[Reductive pentose phosphate cycle (Calvin cycle) (module M00165, partly present)]
1) CO2 + D-Ribulose 1,5-bisphosphate => 3-Phospho-D-glycerate. Reaction R00024. No gene is listed for this step.
2) 3-Phospho-D-glycerate <=> 3-Phospho-D-glyceroyl phosphate. Reaction R01512 (D0436_18175), as in step 3 of module M00002.
3) 3-Phospho-D-glyceroyl phosphate <=> D-Glyceraldehyde 3-phosphate. Reaction R01061 (gap, D0436_10095), as in step 2 of module M00002.
4) D-Glyceraldehyde 3-phosphate <=> Glycerone phosphate. Reaction R01015 (tpiA), as in step 1 of module M00002.
5) D-Glyceraldehyde 3-phosphate + Glycerone phosphate <=> D-Fructose 1,6-bisphosphate. D-Fructose 1,6-bisphosphate <=> Glycerone phosphate + D-Glyceraldehyde 3-phosphate (R01068, EC 4.1.2.13). Catalysed by fructose-bisphosphate aldolase, class II: fba (D0436_18170).
6) D-Fructose 1,6-bisphosphate => D-Fructose 6-phosphate. D-Fructose 1,6-bisphosphate + H2O <=> D-Fructose 6-phosphate + Orthophosphate (R00762, EC 3.1.3.11). Catalysed by fructose-1,6-bisphosphatase I: D0436_18945.
7) D-Fructose 6-phosphate + D-Glyceraldehyde 3-phosphate <=> D-Erythrose 4-phosphate + D-Xylulose 5-phosphate. Reaction R01067 (tkt), as in step 8 of module M00004.
8) D-Erythrose 4-phosphate + Glycerone phosphate => Sedoheptulose 1,7-bisphosphate. Sedoheptulose 1,7-bisphosphate <=> Glycerone phosphate + D-Erythrose 4-phosphate (R01829, EC 4.1.2.13). Catalysed by fructose-bisphosphate aldolase, class II: fba.
9) From the product of step 7: D-Erythrose 4-phosphate + D-Fructose 6-phosphate <=> Sedoheptulose 7-phosphate + D-Glyceraldehyde 3-phosphate. Reaction R08575 (tal), as in step 7 of module M00004.
10) From the product of step 8: Sedoheptulose 1,7-bisphosphate => Sedoheptulose 7-phosphate. Reaction R01845. No gene is listed for this step.
11) Sedoheptulose 7-phosphate + D-Glyceraldehyde 3-phosphate <=> D-Ribose 5-phosphate + D-Xylulose 5-phosphate. Reaction R01641 (tkt), as in step 6 of module M00004.
12) D-Ribose 5-phosphate <=> D-Ribulose 5-phosphate. Reaction R01056 (rpiA), as in step 5 of module M00004.
13) From the product of step 11: D-Xylulose 5-phosphate <=> D-Ribulose 5-phosphate. Reaction R01529 (rpe), as in step 4 of module M00004.
14) D-Ribulose 5-phosphate => D-Ribulose 1,5-bisphosphate. ATP + D-Ribulose 5-phosphate <=> ADP + D-Ribulose 1,5-bisphosphate (R01523, EC 2.7.1.19). Catalysed by phosphoribulokinase: D0436_18455.

[Photorespiration (module M00532, partly present)]
1) D-Ribulose 1,5-bisphosphate => 2-Phosphoglycolate + 3-Phospho-D-glycerate. Reaction R03140. No gene is listed for this step.
2) 2-Phosphoglycolate => Glycolate. Reaction R01334. No gene is listed for this step.
3) Glycolate + Oxygen => Glyoxylate + Hydrogen peroxide. Reaction R00475. No gene is listed for this step.
4) Hydrogen peroxide => Oxygen. 2 Hydrogen peroxide <=> Oxygen + 2 H2O (R00009, EC 1.11.1.6). Catalysed by catalase: katB (D0436_05985), D0436_14365.
5) From the product of step 3: Glyoxylate + L-Glutamate => 2-Oxoglutarate + Glycine. Glycine + 2-Oxoglutarate <=> Glyoxylate + L-Glutamate (R00372, EC 2.6.1.44). Catalysed by alanine-glyoxylate transaminase / serine-glyoxylate transaminase / serine-pyruvate transaminase: D0436_02065.
  Alternative to step 5: Glyoxylate => Glycine. L-Alanine + Glyoxylate <=> Pyruvate + Glycine (R00369, EC 2.6.1.44). Catalysed by alanine-glyoxylate transaminase / serine-glyoxylate transaminase / serine-pyruvate transaminase: D0436_02065.
6) Glycine => L-Serine. 5,10-Methylenetetrahydrofolate + Glycine + H2O <=> Tetrahydrofolate + L-Serine (R00945, EC 2.1.2.1). Catalysed by glycine hydroxymethyltransferase: D0436_16770.
7) L-Serine + Glyoxylate <=> Hydroxypyruvate + Glycine (R00588, EC 2.6.1.45). Catalysed by alanine-glyoxylate transaminase / serine-glyoxylate transaminase / serine-pyruvate transaminase: D0436_02065.
8) Hydroxypyruvate => D-Glycerate. D-Glycerate + NAD+ <=> Hydroxypyruvate + NADH + H+ (R01388, EC 1.1.1.29). Catalysed by glycerate dehydrogenase: D0436_17395.
9) D-Glycerate => 3-Phospho-D-glycerate. Reaction R01514. No gene is listed for this step.
10) From the product of step 7: Glycine => Ammonia. Reaction R01221 (gcvP, lpdA, gcvT, gcvH), as in step 4 of module M00621.

[C4-dicarboxylic acid cycle, phosphoenolpyruvate carboxykinase type (module M00170, partly present)]
1) Phosphoenolpyruvate => Oxaloacetate. Orthophosphate + Oxaloacetate <=> H2O + Phosphoenolpyruvate + CO2 (R00345, EC 4.1.1.31). Catalysed by phosphoenolpyruvate carboxylase: ppc (D0436_01535).
2) Oxaloacetate <=> L-Aspartate. Reaction R00355. No gene is listed for this step.
3) L-Aspartate <=> Oxaloacetate. Reaction R00355. No gene is listed for this step.
4) Oxaloacetate => Phosphoenolpyruvate. ATP + Oxaloacetate <=> ADP + Phosphoenolpyruvate + CO2 (R00341, EC 4.1.1.49). Catalysed by phosphoenolpyruvate carboxykinase (ATP): D0436_01040.

[Further reactions]
  Acetyl-CoA => Malonyl-CoA. ATP + Acetyl-CoA + HCO3- <=> ADP + Orthophosphate + Malonyl-CoA (R00742, EC 6.4.1.2). Catalysed by acetyl-CoA carboxylase biotin carboxyl carrier protein: accB (D0436_03385).
  3-Hydroxypropionyl-CoA => Propenoyl-CoA. 3-Hydroxypropionyl-CoA <=> Propenoyl-CoA + H2O (R03045, EC 4.2.1.17). Catalysed by 3-hydroxyacyl-CoA dehydrogenase / enoyl-CoA hydratase / 3-hydroxybutyryl-CoA epimerase: fadJ (D0436_08355); 3-hydroxyacyl-CoA dehydrogenase / enoyl-CoA hydratase / 3-hydroxybutyryl-CoA epimerase / enoyl-CoA isomerase: fadB (D0436_00215).
  Crotonoyl-CoA <=> (S)-3-Hydroxybutanoyl-CoA. (S)-3-Hydroxybutanoyl-CoA <=> Crotonoyl-CoA + H2O (R03026, EC 4.2.1.17). Catalysed by 3-hydroxyacyl-CoA dehydrogenase / enoyl-CoA hydratase / 3-hydroxybutyryl-CoA epimerase: fadJ; 3-hydroxyacyl-CoA dehydrogenase / enoyl-CoA hydratase / 3-hydroxybutyryl-CoA epimerase / enoyl-CoA isomerase: fadB.
  (S)-3-Hydroxybutanoyl-CoA <=> Acetoacetyl-CoA. (S)-3-Hydroxybutanoyl-CoA + NAD+ <=> Acetoacetyl-CoA + NADH + H+ (R01975, EC 1.1.1.35). Catalysed by 3-hydroxyacyl-CoA dehydrogenase / enoyl-CoA hydratase / 3-hydroxybutyryl-CoA epimerase: fadJ; 3-hydroxyacyl-CoA dehydrogenase / enoyl-CoA hydratase / 3-hydroxybutyryl-CoA epimerase / enoyl-CoA isomerase: fadB.
  Acetoacetyl-CoA <=> Acetyl-CoA. 2 Acetyl-CoA <=> CoA + Acetoacetyl-CoA (R00238, EC 2.3.1.9). Catalysed by acetyl-CoA C-acetyltransferase: D0436_14775.
  Pyruvate => Phosphoenolpyruvate. ATP + Pyruvate + H2O <=> AMP + Phosphoenolpyruvate + Orthophosphate (R00199, EC 2.7.9.2). Catalysed by pyruvate, water dikinase: ppsA (D0436_11720).
  (S)-Malate <=> Pyruvate. (S)-Malate + NAD+ <=> Pyruvate + CO2 + NADH + H+ (R00214, EC 1.1.1.38). Catalysed by malate dehydrogenase (oxaloacetate-decarboxylating): D0436_05180.
  Acetate => Acetyl-CoA. ATP + Acetate + CoA <=> AMP + Diphosphate + Acetyl-CoA (R00235, EC 6.2.1.1). Catalysed by acetyl-CoA synthetase: acs (D0436_13465).
  Formate + Tetrahydrofolate => 10-Formyltetrahydrofolate. Tetrahydrofolate + Formate + ATP <=> ADP + Orthophosphate + 10-Formyltetrahydrofolate (R00943, EC 6.3.4.3). Catalysed by formate--tetrahydrofolate ligase: D0436_03630.
  10-Formyltetrahydrofolate => 5,10-Methenyltetrahydrofolate. 5,10-Methenyltetrahydrofolate + H2O <=> 10-Formyltetrahydrofolate + H+ (R01655, EC 3.5.4.9). Catalysed by methylenetetrahydrofolate dehydrogenase (NADP+) / methenyltetrahydrofolate cyclohydrolase: folD (D0436_14270).
  5,10-Methenyltetrahydrofolate => 5,10-Methylenetetrahydrofolate. 5,10-Methylenetetrahydrofolate + NADP+ <=> 5,10-Methenyltetrahydrofolate + NADPH (R01220, EC 1.5.1.5). Catalysed by methylenetetrahydrofolate dehydrogenase (NADP+) / methenyltetrahydrofolate cyclohydrolase: folD.
  5,10-Methylenetetrahydrofolate => 5-Methyltetrahydrofolate. 5-Methyltetrahydrofolate + NAD+ <=> 5,10-Methylenetetrahydrofolate + NADH + H+ (R07168, EC 1.5.1.54). Catalysed by methylenetetrahydrofolate reductase (NADH): metF (D0436_19380).
  3-Oxopropanoate => Acetyl-CoA. 3-Oxopropanoate + CoA + NAD+ <=> Acetyl-CoA + CO2 + NADH + H+ (R00705, EC 1.2.1.18, 1.2.1.27). Catalysed by malonate-semialdehyde dehydrogenase (acetylating) / methylmalonate-semialdehyde dehydrogenase: D0436_14770, D0436_16890.
  3-Oxopropanoate => Acetyl-CoA. 3-Oxopropanoate + CoA + NADP+ <=> Acetyl-CoA + CO2 + NADPH + H+ (R00706, EC 1.2.1.18). Catalysed by malonate-semialdehyde dehydrogenase (acetylating) / methylmalonate-semialdehyde dehydrogenase: D0436_14770, D0436_16890.
  (S)-Malate <=> Pyruvate + CO2. (S)-Malate + NADP+ <=> Pyruvate + CO2 + NADPH + H+ (R00216, EC 1.1.1.40). Catalysed by malate dehydrogenase (oxaloacetate-decarboxylating)(NADP+): D0436_19665.
  D-Ribose 5-phosphate <=> 5-Phospho-alpha-D-ribose 1-diphosphate. ATP + D-Ribose 5-phosphate <=> AMP + 5-Phospho-alpha-D-ribose 1-diphosphate (R01049, EC 2.7.6.1). Catalysed by ribose-phosphate pyrophosphokinase: D0436_05275, prs (D0436_13125).
  Pyruvate => Acetyl-CoA. Pyruvate + CoA + NAD+ <=> Acetyl-CoA + CO2 + NADH + H+ (R00209, EC 1.2.1.104). Catalysed by pyruvate dehydrogenase E1 component: aceE (D0436_02985); dihydrolipoyl dehydrogenase: lpdA; pyruvate dehydrogenase E2 component (dihydrolipoyllysine-residue acetyltransferase): aceF (D0436_02990).
  Crotonoyl-CoA => Butanoyl-CoA. Butanoyl-CoA + NAD+ <=> Crotonoyl-CoA + NADH + H+ (R01171, EC 1.3.1.44). Catalysed by enoyl-[acyl-carrier protein] reductase / trans-2-enoyl-CoA reductase (NAD+): D0436_14215.
  2-Oxoglutarate => Succinyl-CoA. 2-Oxoglutarate + CoA + NAD+ <=> Succinyl-CoA + CO2 + NADH + H+ (R08549, EC 1.2.1.105). Catalysed by 2-oxoglutarate dehydrogenase E1 component: sucA; dihydrolipoyl dehydrogenase: lpdA; 2-oxoglutarate dehydrogenase E2 component (dihydrolipoamide succinyltransferase): odhB.
  alpha-D-Glucose 6-phosphate <=> beta-D-Fructose 6-phosphate (R02740, EC 5.3.1.9). Catalysed by glucose-6-phosphate isomerase: pgi.
  L-Serine => Ammonia + Pyruvate. L-Serine <=> Pyruvate + Ammonia (R00220, EC 4.3.1.17, 4.3.1.19). Catalysed by L-serine dehydratase: D0436_12140; threonine dehydratase: ilvA (D0436_02060).
  Formate => CO2. Formate + NAD+ <=> H+ + CO2 + NADH (R00519, EC 1.17.1.9). Catalysed by formate dehydrogenase major subunit: fdhF (D0436_17895), D0436_20535; formate dehydrogenase iron-sulfur subunit: fdxH (D0436_00715), fdxH (D0436_10915), fdh3B (D0436_20540), fdh3B (D0436_20560); formate dehydrogenase subunit gamma: D0436_00720, D0436_04960, D0436_10920, D0436_20545, D0436_20565.
  Formaldehyde => Formate. S-Formylglutathione + H2O <=> Formate + Glutathione (R00527, EC 3.1.2.12). Catalysed by S-formylglutathione hydrolase: fghA (D0436_12155).
  Formaldehyde => Formate. S-(Hydroxymethyl)glutathione + NAD+ <=> S-Formylglutathione + NADH + H+ (R06983, EC 1.1.1.284). Catalysed by S-(hydroxymethyl)glutathione dehydrogenase / alcohol dehydrogenase: D0436_12160.

[Modules complete in this genome]
  Serine biosynthesis, glycerate-3P => serine (M00020)
  Cysteine biosynthesis, serine => cysteine (M00021)
  Citrate cycle, first carbon oxidation, oxaloacetate => 2-oxoglutarate (M00010)
  Citrate cycle, second carbon oxidation, 2-oxoglutarate => oxaloacetate (M00011)
  Glyoxylate cycle (M00012)
  Glycolysis, core module involving three-carbon compounds (M00002)
  Pentose phosphate pathway (Pentose phosphate cycle) (M00004)
  PRPP biosynthesis, ribose-5P => PRPP (M00005)
  Pentose phosphate pathway, oxidative phase, glucose-6P => ribulose-5P (M00006)
  Pentose phosphate pathway, non-oxidative phase, fructose-6P => ribose-5P (M00007)
  Entner-Doudoroff pathway, glucose-6P => glyceraldehyde-3P + pyruvate (M00008)
  Citrate cycle (TCA cycle, Krebs cycle) (M00009)
  Glycine cleavage system (M00621)
  Phosphate acetyltransferase-acetate kinase pathway, acetyl-CoA => acetate (M00579)
  CAM (Crassulacean acid metabolism), dark (M00168)
  Pyruvate oxidation, pyruvate => acetyl-CoA (M00307)
  Methylcitrate cycle (M00982)
